SRR9221912.asm1 (Gibbons-Lab/2021_microbiome_course_data): Inorganic Ion Transport and Metabolism
Organism: an organism or community that the file does not name
41 reactions and 52 genes.
The model file names no subsystems; reactions are grouped by the subsystem or pathway that their identifiers have in BiGG, VMH, KEGG or MetaCyc, so a group may be only a fragment of its pathway.

- ATP [cytosol] + Copper [cytosol] + H2O [cytosol] => ADP [cytosol] + Copper [periplasm] + H+ [cytosol] + Phosphate [cytosol]. Copper (Cu+2) ABC transporter (periplasm) (EC 3.6.3.4), encoded by k141_13_98 or k141_47_43. Rhea 10376, 10377; MetaNetX MNXR96950.
- ATP [cytosol] + Fe(III)dicitrate [periplasm] + H2O [cytosol] => ADP [cytosol] + 2 Citrate [cytosol] + Iron (Fe3+) [cytosol] + H+ [cytosol] + Phosphate [cytosol]. Iron transport from ferric-dicitrate via ABC system (periplasm), encoded by k141_17_6 or k141_40_13 or (k141_17_7 and k141_40_12 and k141_40_13) or (k141_40_12 and k141_40_13 and k141_40_18). MetaNetX MNXR99508.
- ATP [cytosol] + Fe-enterobactin [periplasm] + H2O [cytosol] => ADP [cytosol] + Fe-enterobactin [cytosol] + H+ [cytosol] + Phosphate [cytosol]. Fe-enterobactin transport via ABC system (periplasm) (EC 3.6.3.34), encoded by (k141_17_6 and k141_17_7 and k141_40_18) or (k141_17_7 and k141_40_13 and k141_40_18). MetaNetX MNXR99546.
- FADH2 + 2 Fe-enterobactin => 2 Enterochelin + FAD + 2 Fe2+ + 2 H+ in the cytosol. Fe-enterobactin reduction (Fe(III)-unloading), no gene assigned. MetaNetX MNXR99543.
- Fe2+ [cytosol] + H+ [periplasm] => Fe2+ [periplasm] + H+ [cytosol]. Iron (Fe+2) transport out via proton antiport (periplasm), encoded by k141_13_89. Rhea 29439, 29440; MetaNetX MNXR99506.
- ATP [cytosol] + Fe2+ [periplasm] + H2O [cytosol] => ADP [cytosol] + Fe2+ [cytosol] + H+ [cytosol] + Phosphate [cytosol]. Iron (II) transport via ABC system (periplasm), encoded by k141_12_60 or k141_13_100 or k141_49_29. MetaNetX MNXR99504.
- 4 Fe2+ + 4 H+ + O2 => 4 Iron (Fe3+) + 2 H2O in the cytosol. Ferroxidase (EC 1.16.3.1), encoded by k141_26_77. Rhea 11148, 11149; KEGG R00078; MetaNetX MNXR99561.
- Fe2+ [periplasm] + H+ [periplasm] => Fe2+ [cytosol] + H+ [cytosol]. Iron (II) transport in via proton symport (periplasm), encoded by k141_26_15. Rhea 29579, 29580; MetaNetX MNXR99501.
- 4 Fe2+ + 4 H+ + O2 => 4 Iron (Fe3+) + 2 H2O in the periplasm. Ferroxidase (EC 1.16.3.1), no gene assigned. Rhea 11148, 11149; KEGG R00078; MetaNetX MNXR99561.
- ATP [cytosol] + Iron (Fe3+) [periplasm] + H2O [cytosol] => ADP [cytosol] + Iron (Fe3+) [cytosol] + H+ [cytosol] + Phosphate [cytosol]. Iron (III) transport via ABC system (periplasm to cytoplasm) (EC 3.6.3.30), encoded by k141_13_44 or k141_15_17. Rhea 12332, 12333; MetaNetX MNXR99525.
- Enterochelin [periplasm] + H+ [periplasm] => Enterochelin [extracellular space] + H+ [cytosol]. Enterochelin transport (secretion periplasm), no gene assigned. MetaNetX MNXR99548.
- Hydrogen sulfide + 2 O2 => 2 H+ + Sulfate in the cytosol. Hydrogen sulfide oxidation, spontaneous (no gene). MetaNetX MNXR100493.
- ATP [cytosol] + H2O [cytosol] + Mercury charged 2 [cytosol] => ADP [cytosol] + H+ [cytosol] + Mercury charged 2 [periplasm] + Phosphate [cytosol]. Mercury (Hg+2) ABC transporter (periplasm), encoded by k141_13_98. MetaNetX MNXR100623.
- H+ [periplasm] + Mercury charged 2 [cytosol] => H+ [cytosol] + Mercury charged 2 [periplasm]. Mercury (Hg+2) transport out via proton antiport (periplasm), encoded by k141_13_89. MetaNetX MNXR100624.
- ATP [cytosol] + H2O [cytosol] + Magnesium [periplasm] => ADP [cytosol] + H+ [cytosol] + Magnesium [cytosol] + Phosphate [cytosol]. Magnesium (Mg+2) ABC transporter (ubtake, periplasm) (EC 3.6.3.2), encoded by k141_24_7 or k141_28_245 or (k141_47_401 and k141_49_136). Rhea 10260, 10261; MetaNetX MNXR101505.
- H+ [periplasm] + Sodium [cytosol] => H+ [cytosol] + Sodium [periplasm]. Sodium transport out via proton antiport (cytoplasm to periplasm), encoded by k141_17_77 or k141_23_13 or k141_26_50 or k141_49_38. Rhea 29419, 29420; MetaNetX MNXR101803.
- Ammonium [periplasm] <=> Ammonium [cytosol]. Ammonia reversible transport (periplasm), encoded by k141_49_21 (can also be spontaneous). Rhea 28747, 28748; MetaNetX MNXR101950.
- O2 [periplasm] <=> O2 [cytosol]. O2 transport via diffusion (periplasm), spontaneous (no gene). MetaNetX MNXR102090.
- Phosphate [cytosol] => Phosphate [periplasm]. Phosphate export via facillated diffusion (periplasm), encoded by k141_13_78.
- ATP [cytosol] + H2O [cytosol] + Phosphate [periplasm] => ADP [cytosol] + H+ [cytosol] + 2 Phosphate [cytosol]. Phosphate transport via ABC system (uptake, periplasm) (EC 3.6.3.27), encoded by (k141_47_73 and k141_47_75) or (k141_47_73 and k141_47_74 and k141_47_75). Rhea 24440, 24441; MetaNetX MNXR102870.
- ATP [cytosol] + H2O [cytosol] + Salmochelin-S4-Fe-III [periplasm] => ADP [cytosol] + H+ [cytosol] + Phosphate [cytosol] + Salmochelin-S4-Fe-III [cytosol]. Salmochelin S4 Fe III transport via ABC system periplasm, encoded by (k141_17_6 and k141_17_7 and k141_40_18) or (k141_17_7 and k141_40_13 and k141_40_18). MetaNetX MNXR104256.
- Reduced FMN + 2 Salmochelin-S4-Fe-III => 2 Fe2+ + FMN C17H19N4O9P + 4 H+ + 2 Salmochelin-S4 in the cytosol. Salmochelin S4 Fe III reduction Fe III unloading, no gene assigned. MetaNetX MNXR104254.
- H+ [periplasm] + Salmochelin-S4 [periplasm] => H+ [cytosol] + Salmochelin-S4 [extracellular space]. Salmochelin S4 transport secretion periplasm, no gene assigned. MetaNetX MNXR104261.
- ATP [cytosol] + H2O [cytosol] + Sulfate [periplasm] => ADP [cytosol] + H+ [cytosol] + Phosphate [cytosol] + Sulfate [cytosol]. Sulfate transport via ABC system (periplasm) (EC 3.6.3.25), encoded by k141_13_44 or k141_15_17 or k141_25_109 or (k141_13_44 and k141_15_17) or (k141_13_44 and k141_49_80) or (k141_15_17 and k141_26_45). Rhea 10192, 10193; MetaNetX MNXR104655.
- ATP [cytosol] + Cadmium [cytosol] + H2O [cytosol] => ADP [cytosol] + Cadmium [periplasm] + H+ [cytosol] + Phosphate [cytosol]. Cadmium (Cd+2) ABC transporter (periplasm) (EC 3.6.3.3, 3.6.3.46), encoded by k141_13_98. Rhea 12132, 12133; MetaNetX MNXR96495.
- Cadmium [periplasm] => Cadmium [cytosol]. Cadmium (+2) transport in via permease (no H+), no gene assigned. Rhea 28707, 28708; MetaNetX MNXR96499.
- Cadmium [cytosol] + H+ [periplasm] => Cadmium [periplasm] + H+ [cytosol]. Cadmium (Cd+2) transport out via proton antiport (periplasm), encoded by k141_13_89. Rhea 28739, 28740; MetaNetX MNXR96497.
- ATP [cytosol] + Co2+ [cytosol] + H2O [cytosol] => ADP [cytosol] + Co2+ [periplasm] + H+ [cytosol] + Phosphate [cytosol]. Cobalt (Co+2) ABC transporter (periplasm), encoded by k141_13_98 or (k141_47_33 and k141_47_34 and k141_47_35). Rhea 32779, 32780; MetaNetX MNXR96819.
- ATP [cytosol] + Co2+ [periplasm] + H2O [cytosol] => ADP [cytosol] + Co2+ [cytosol] + H+ [cytosol] + Phosphate [cytosol]. Cobalt II transport via ABC system periplasm I, encoded by k141_47_33 or (k141_47_33 and k141_47_34 and k141_47_35). Rhea 32779, 32780; MetaNetX MNXR96862.
- Co2+ [cytosol] + H+ [periplasm] => Co2+ [periplasm] + H+ [cytosol]. Cobalt (Co+2) transport out via proton antiport (periplasm), encoded by k141_13_89. MetaNetX MNXR96820.
- ATP [cytosol] + H2O [cytosol] + Potassium [periplasm] => ADP [cytosol] + H+ [cytosol] + Potassium [cytosol] + Phosphate [cytosol]. Potassium ABC transporter (periplasm) (EC 3.6.3.10, 3.6.3.12), encoded by (k141_18_7 and k141_18_8) or (k141_18_6 and k141_18_7 and k141_18_8) or (k141_18_5 and k141_18_6 and k141_18_7 and k141_18_8). Rhea 16777, 16778; MetaNetX MNXR100657.
- H+ [periplasm] + Potassium [cytosol] => H+ [cytosol] + Potassium [periplasm]. Potassium transport out via proton antiport (periplasm), encoded by k141_17_77 or k141_26_50 or k141_49_38 or (k141_26_64 and k141_26_69 and k141_47_97). Rhea 29467, 29468; MetaNetX MNXR100939.
- H+ [periplasm] + Potassium [periplasm] => H+ [cytosol] + Potassium [cytosol]. Potassium transport in via proton symport (periplasm), encoded by k141_40_2 or k141_47_91 or (k141_36_35 and k141_40_2) or (k141_40_2 and k141_40_4) or (k141_36_35 and k141_40_2 and k141_40_4). Rhea 28490, 28491; MetaNetX MNXR100951.
- H+ [periplasm] + Manganese [cytosol] => H+ [cytosol] + Manganese [periplasm]. Manganese (Mn+2) transport out via proton antiport (periplasm), encoded by k141_13_89. MetaNetX MNXR101669.
- ATP [cytosol] + H2O [cytosol] + Manganese [periplasm] => ADP [cytosol] + H+ [cytosol] + Manganese [cytosol] + Phosphate [cytosol]. Manganese Mn2 transport via ABC system periplasm (EC 3.6.3.35), encoded by k141_49_29 or (k141_49_29 and k141_49_30). Rhea 17365, 17366; MetaNetX MNXR101680.
- ATP [cytosol] + H2O [cytosol] + Nickel [cytosol] => ADP [cytosol] + H+ [cytosol] + Nickel [periplasm] + Phosphate [cytosol]. Nickle (Ni+2) ABC transporter (periplasm) (EC 3.6.3.24), encoded by k141_13_98 or k141_36_36. Rhea 15557, 15558; MetaNetX MNXR101955.
- ATP [cytosol] + H2O [cytosol] + Nickel [periplasm] => ADP [cytosol] + H+ [cytosol] + Nickel [cytosol] + Phosphate [cytosol]. Nickel transport via ABC system (uptake, periplasm) (EC 3.6.3.24), encoded by k141_28_124 or k141_28_245 or k141_47_33 or (k141_47_33 and k141_47_34 and k141_47_35) or (k141_13_92 and k141_13_93 and k141_13_94 and k141_36_36) or (k141_13_92 and k141_13_94 and k141_36_33 and k141_36_36). Rhea 15557, 15558; MetaNetX MNXR101959.
- H+ [periplasm] + Nickel [cytosol] => H+ [cytosol] + Nickel [periplasm]. Nickle (Ni+2) transport out via proton antiport (periplasm), encoded by k141_13_89. MetaNetX MNXR101956.
- ATP [cytosol] + H2O [cytosol] + Zinc [cytosol] => ADP [cytosol] + H+ [cytosol] + Phosphate [cytosol] + Zinc [periplasm]. Zinc (Zn+2) ABC transporter, efflux (periplasm) (EC 3.6.3.5), encoded by k141_13_98. Rhea 20621, 20622; MetaNetX MNXR105277.
- ATP [cytosol] + H2O [cytosol] + Zinc [periplasm] => ADP [cytosol] + H+ [cytosol] + Phosphate [cytosol] + Zinc [cytosol]. Zinc (Zn+2) transport via ABC system (periplasm) (EC 3.6.3.5), encoded by k141_49_29 or k141_49_30 or (k141_49_29 and k141_49_30). Rhea 29795, 29796; MetaNetX MNXR105281.
- H+ [periplasm] + Zinc [cytosol] => H+ [cytosol] + Zinc [periplasm]. Zinc (Zn+2) transport out via proton antiport (periplasm), encoded by k141_13_89. Rhea 28839, 28840; MetaNetX MNXR105278.

Genes: k141_13_98, k141_13_89, k141_47_33, k141_47_34, k141_47_35, k141_47_43, k141_12_60, k141_13_100, k141_49_29, k141_26_15, k141_17_6, k141_40_13, k141_17_7, k141_40_12, k141_40_18, k141_13_44, k141_15_17, k141_26_77, k141_18_7, k141_18_8, k141_18_6, k141_18_5, k141_40_2, k141_47_91, k141_36_35, k141_40_4, k141_17_77, k141_26_50, k141_49_38, k141_26_64, k141_26_69, k141_47_97, k141_24_7, k141_28_245, k141_47_401, k141_49_136, k141_49_30, k141_23_13, k141_49_21, k141_36_36, k141_28_124, k141_13_92, k141_13_93, k141_13_94, k141_36_33, k141_13_78, k141_47_73, k141_47_75, k141_47_74, k141_25_109, k141_49_80, k141_26_45